Mismatch repair - Sphingomonas sp. NIC1
KEGG pathway snj03430
Organism: Sphingomonas sp. NIC1 (Prokaryotes > Bacteria > Alphaproteobacteria > Sphingomonas)
Projected from a reference pathway through KEGG orthologs, so not all of it need apply to this organism.
Class: Genetic Information Processing > Replication and repair

[Genes]
* A7E77_03775: DNA mismatch repair protein MutS [K03555]
* A7E77_00565: DNA mismatch repair protein MutL [K03572]
* A7E77_13540: DNA helicase II [K03657; EC 5.6.2.4]
* A7E77_06740: exodeoxyribonuclease VII large subunit [K03601; EC 3.1.11.6]
* A7E77_04900: exodeoxyribonuclease VII small subunit [K03602; EC 3.1.11.6]
* A7E77_08540: DNA polymerase III subunit epsilon [K10857; EC 3.1.11.-]
* A7E77_10955: single-stranded-DNA-specific exonuclease RecJ [K07462; EC 3.1.-.-]
* A7E77_07400: single-stranded DNA-binding protein [K03111]
* A7E77_16060: single-stranded DNA-binding protein [K03111]
* A7E77_14055: DNA polymerase III subunit alpha [K02337; EC 2.7.7.7]
* A7E77_04895: DNA polymerase III subunit beta [K02338; EC 2.7.7.7]
* A7E77_10965: DNA polymerase III subunit gamma/tau [K02343; EC 2.7.7.7]
* A7E77_07555: DNA polymerase III subunit delta [K02340; EC 2.7.7.7]
* A7E77_15040: DNA polymerase III subunit delta' [K02341; EC 2.7.7.7]
* A7E77_07645: DNA polymerase III subunit epsilon [K02342; EC 2.7.7.7]
* A7E77_15145: DNA polymerase III subunit chi [K02339; EC 2.7.7.7]
* A7E77_14820: DNA ligase (NAD(+)) LigA [K01972; EC 6.5.1.2]
